One subsystem of MGYG000314960.gff (ParkinsonLab/ChickenGIT_modeling), a genome-scale metabolic model of an organism or community that the file does not name: 20 reactions and 21 genes.

reaction | equation | compartment | EC | gene rule | PMID
L-Tyrosine:tRNA(Tyr) ligase (AMP-forming) | ATP + L-Tyrosine + tRNA(Tyr) ⇌ PPi + H+ + AMP + L-Tyrosyl-tRNA(Tyr) | cytosol | 6.1.1.1 | MGYG000314960_12_24489_25718 or MGYG000314960_27_1500_2570 | -
L-Alanine:tRNA(Ala) ligase (AMP-forming) | ATP + L-Alanine + tRNA(Ala) ⇌ PPi + H+ + AMP + L-Alanyl-tRNA | cytosol | 6.1.1.7 | MGYG000314960_4_44698_46461 | -
L-Arginine:tRNA(Arg) ligase (AMP-forming) | ATP + L-Arginine + tRNA(Arg) ⇌ PPi + H+ + AMP + L-Arginyl-tRNA | cytosol | 6.1.1.19 | MGYG000314960_21_10353_11963 | -
L-Asparagine:tRNA(Asn) ligase (AMP-forming) | ATP + L-Asparagine + tRNA(Asn) ⇌ PPi + H+ + AMP + Asn-tRNA(Asn) | cytosol | 6.1.1.22 | MGYG000314960_7_32263_30902 | -
L-Cysteine:tRNA(Cys) ligase (AMP-forming) | ATP + L-Cysteine + tRNA(Cys) ⇌ PPi + H+ + AMP + L-Cysteinyl-tRNA(Cys) | cytosol | 6.1.1.16 | MGYG000314960_4_21189_22550 | -
L-Glutamine:tRNA(Gln) ligase (AMP-forming) | ATP + L-Glutamine + tRNA(Gln) ⇌ PPi + H+ + AMP + Gln-tRNA(Gln) | cytosol | 6.1.1.18 | - | -
Glycine:tRNA(Gly) ligase (AMP-forming) | ATP + Glycine + tRNA(Gly) → PPi + H+ + AMP + Glycyl-tRNA(Gly) | cytosol | 6.1.1.14 | MGYG000314960_24_14541_15902 | -
L-Histidine:tRNA(His) ligase (AMP-forming) | ATP + L-Histidine + tRNA(His) ⇌ PPi + H+ + AMP + L-Histidyl-tRNA(His) | cytosol | 6.1.1.21 | MGYG000314960_7_33531_32305 | -
L-Isoleucine:tRNA(Ile) ligase (AMP-forming) | ATP + L-Isoleucine + tRNA(Ile) → PPi + H+ + AMP + L-Isoleucyl-tRNA(Ile) | cytosol | 6.1.1.5 | MGYG000314960_13_5015_2031 or MGYG000314960_2_10090_12555 | -
L-Leucine:tRNA(Leu) ligase (AMP-forming) | ATP + L-Leucine + tRNA(Leu) ⇌ PPi + H+ + AMP + L-Leucyl-tRNA | cytosol | 6.1.1.4 | - | -
L-Methionine:tRNAMet ligase (AMP-forming) | ATP + L-Methionine + tRNA(Met) ⇌ PPi + H+ + AMP + L-Methionyl-tRNA | cytosol | 6.1.1.10 | MGYG000314960_15_8753_7242 | -
L-Phenylalanine:tRNA(Ala) ligase (AMP-forming) | ATP + L-Phenylalanine + tRNA(Phe) ⇌ PPi + H+ + AMP + L-Phenylalanyl-tRNA(Phe) | cytosol | 6.1.1.20 | MGYG000314960_1_65473_63227 and MGYG000314960_1_66548_65553 | -
L-Proline:tRNA(Pro) ligase (AMP-forming) | ATP + L-Proline + tRNA(Pro) ⇌ PPi + 2 H+ + AMP + L-Prolyl-tRNA(Pro) | cytosol | 6.1.1.15 | MGYG000314960_17_8325_6916 | -
L-Serine:tRNA(Ser) ligase (AMP-forming) | ATP + L-Serine + tRNA(Ser) ⇌ PPi + 2 H+ + AMP + L-Seryl-tRNA(Ser) | cytosol | 6.1.1.11 | MGYG000314960_29_11581_12837 | -
L-Threonine:tRNA(Thr) ligase (AMP-forming) | ATP + L-Threonine + tRNA(Thr) ⇌ PPi + 2 H+ + AMP + L-Threonyl-tRNA(Thr) | cytosol | 6.1.1.3 | MGYG000314960_5_36034_34301 | -
L-Tryptophan -tRNA(Trp) ligase (AMP-forming) | ATP + L-Tryptophan + tRNA(Trp) → PPi + H+ + AMP + L-Tryptophanyl-tRNA(Trp) | cytosol | 6.1.1.2 | MGYG000314960_16_26440_25403 | -
L-Valine:tRNAVal ligase (AMP-forming) | ATP + L-Valine + tRNA(Val) ⇌ PPi + H+ + AMP + L-Valyl-tRNA(Val) | cytosol | 6.1.1.9 | MGYG000314960_13_5048_2055 or MGYG000314960_2_10090_12555 | -
L-Aspartate:tRNA(Asp) ligase (AMP-forming) | ATP + L-Aspartate + tRNA(Asp) ⇌ PPi + H+ + AMP + L-Aspartyl-tRNA(Asp) | cytosol | 6.1.1.23 | MGYG000314960_7_40449_38773 | -
L-Glutamate:tRNA(Glu) ligase (AMP-forming) | ATP + L-Glutamate + tRNA-Glu → PPi + H+ + AMP + L-Glutamyl-tRNA-Glu | cytosol | 6.1.1.17 | MGYG000314960_4_19362_20780 | -
Lysyl-tRNA synthetase | ATP + L-Lysine + tRNA(Lys) ⇌ PPi + H+ + AMP + L-Lysine-tRNA (Lys) | cytosol | 6.1.1.6 | MGYG000314960_13_21886_20441 | -

Subsystem: tRNA charging